Cardiolipin Biosynthesis CL(16:0/18:1(9Z)/14:0/20:2(11Z,14Z)) (SMP0637050)

Organism: Rattus norvegicus
Category: Metabolite Pathway / Metabolic
Propagated by homology from SMP0206176

Description:
Cardiolipin (CL) is an important component of the inner mitochondrial membrane where it constitutes about 20% of the total lipid composition. It is essential for the optimal function of numerous enzymes that are involved in mitochondrial energy metabolism (Wikipedia). Cardiolipin biosynthesis occurs mainly in the mitochondria, but there also exists an alternative synthesis route for CDP-diacylglycerol that takes place in the endoplasmic reticulum. This second route may supplement this pathway. All membrane-localized enzymes are coloured dark green in the image. First, dihydroxyacetone phosphate (or glycerone phosphate) from glycolysis is used by the cytosolic enzyme glycerol-3-phosphate dehydrogenase [NAD(+)] to synthesize sn-glycerol 3-phosphate. Second, the mitochondrial outer membrane enzyme glycerol-3-phosphate acyltransferase esterifies an acyl-group to the sn-1 position of sn-glycerol 3-phosphate to form 1-acyl-sn-glycerol 3-phosphate (lysophosphatidic acid or LPA). Third, the enzyme 1-acyl-sn-glycerol-3-phosphate acyltransferase converts LPA into phosphatidic acid (PA or 1,2-diacyl-sn-glycerol 3-phosphate) by esterifying an acyl-group to the sn-2 position of the glycerol backbone. PA is then transferred to the inner mitochondrial membrane to continue cardiolipin synthesis. Fourth, magnesium-dependent phosphatidate cytidylyltransferase catalyzes the conversion of PA into CDP-diacylglycerol. Fifth, CDP-diacylglycerol--glycerol-3-phosphate 3-phosphatidyltransferase synthesizes phosphatidylglycerophosphate (PGP). Sixth, phosphatidylglycerophosphatase and protein-tyrosine phosphatase dephosphorylates PGP to form phosphatidylglycerol (PG). Last, cardiolipin synthase catalyzes the synthesis of cardiolipin by transferring a phosphatidyl group from a second CDP-diacylglycerol to PG. It requires a divalent metal cation cofactor.

References:
PMID 15057822, PMID 22673903, PMID 15489334, PMID 15632090